Generic genome-scale metabolic model of Homo sapiens (QuantitativeBiology/ai-hackathon-humangem): Arginine and proline metabolism
Organism: Homo sapiens
98 reactions and 56 genes.

- 2,3-diketo-5-methylthiopentyl-1-phosphate + H2O + O2 -> 4-methylthio-2-oxobutanoic acid + formate + 2 H+ + Pi in the cytosol. 2, 3-Diketo-5-Methylthio-1-Phosphopentane Degradation Reaction, no gene assigned. PMID 2543672.
- D-proline + FAD -> 1-pyrroline-2-carboxylate + FADH2 + H+ in the peroxisome. D-Proline Oxidase, Perixosomal (EC 1.4.3.3), encoded by DAO. PMID 16141519.
- H2O + N4-acetylaminobutanal + NAD+ -> 4-acetamidobutanoate + 2 H+ + NADH in the mitochondria. N4-Acetylaminobutanal:NAD+ Oxidoreductase, Mitochondrial (EC 1.2.1.88), encoded by ALDH2 or ALDH1B1 or ALDH4A1.
- AKG + O2 + proline -> CO2 + succinate + trans-4-hydroxy-L-proline in the endoplasmic reticulum. prolyl 4-hydroxylase (AKG) (EC 1.14.11.2), encoded by (P4HA1 and P4HB) or (P4HA2 and P4HB). PMID 12714038, 2543975, 3034602.
- arginine + 2 NADPH + 2 O2 -> citrulline + 2 H2O + 2 NADP+ + NO in the cytosol. L-Arginine, NADPH:Oxygen Oxidoreductase (Nitric-Oxide-Forming) (EC 1.14.13.39), encoded by NOS2 or NOS1 or NOS3. PMID 11125020, 7515853.
- citrulline + H+ + Pi <-> carbamoyl-phosphate + ornithine in the mitochondria. Carbamoyl-phosphate:L-ornithine carbamoyltransferase (EC 2.1.3.3), encoded by OTC. PMID 12788037, 893420.
- AKG + ornithine <-> glutamate + L-glutamate 5-semialdehyde in the mitochondria. L-Ornithine:2-oxo-acid aminotransferase (EC 2.6.1.13), encoded by OAT. PMID 11465067, 3816496, 6819292.
- glutamate + 2 H+ + NADH <-> H2O + L-glutamate 5-semialdehyde + NAD+ in the mitochondria. L-glutamate gamma-semialdehyde:NAD+ oxidoreductase (EC 1.2.1.88), encoded by ALDH4A1. PMID 1286669, 2211729.
- 1-pyrroline-5-carboxylate + H+ + H2O <-> L-glutamate 5-semialdehyde in the mitochondria. 1-pyrroline-5-carboxylate hydration (spontaneous), no gene assigned. PMID 1286669, 2211729, 8621661.
- ATP + glutamate -> ADP + glutamyl-5-phosphate in the mitochondria. ATP:L-glutamate 5-phosphotransferase (EC 2.7.2.11), encoded by ALDH18A1. PMID 10736367, 8761662.
- glutamyl-5-phosphate + H+ + NADPH -> L-glutamate 5-semialdehyde + NADP+ + Pi in the mitochondria. L-glutamate-5-semialdehyde:NADP+ 5-oxidoreductase (phosphorylating) (EC 1.2.1.41), encoded by ALDH18A1. PMID 10736367, 8761662.
- acetyl-CoA + glutamate -> CoA + H+ + N-acetyl-L-glutamate in the mitochondria. acetyl-CoA:L-glutamate N-acetyltransferase (EC 2.3.1.1), encoded by NAGS.
- arginine + H2O -> ornithine + urea in the cytosol. L-Arginine amidinohydrolase (EC 3.5.3.1), encoded by ARG1. PMID 12055339, 3583682, 743206, 9144563.
- H+ + ornithine -> CO2 + putrescine in the cytosol. L-ornithine carboxy-lyase (putrescine-forming) (EC 4.1.1.17), encoded by ODC1. PMID 10623504, 15670771, 6853503, 8608396.
- putrescine + S-adenosylmethioninamine -> 5-methylthioadenosine + H+ + spermidine in the cytosol. S-adenosylmethioninamine:putrescine 3-aminopropyltransferase (EC 2.5.1.16), encoded by SRM. PMID 2730590, 3109311.
- 5-methylthioadenosine + Pi -> adenine + methylthioribose-1p in the cytosol. S-methyl-5'-thioadenosine:phosphate S-methyl-5-thio-alpha-D-ribosyl-transferase (EC 2.4.2.28), encoded by MTAP. PMID 1903946, 415762, 5378381, 7732755.
- S-adenosylmethioninamine + spermidine -> 5-methylthioadenosine + H+ + spermine in the cytosol. S-adenosylmethioninamine:spermidine 3-aminopropyltransferase (EC 2.5.1.16, 2.5.1.22), encoded by SMS or SRM. PMID 2730590, 3109311.
- CoA + H+ + N1-acetylspermine <-> acetyl-CoA + spermine in the cytosol. diamine N-acetyltransferase (N1-acetylspermine) (EC 2.3.1.57), encoded by SAT1 or SAT2. PMID 10978316.
- CoA + H+ + N1-acetylspermidine <-> acetyl-CoA + spermidine in the cytosol. diamine N-acetyltransferase (N1-acetylspermidine) (EC 2.3.1.57), encoded by SAT1 or SAT2. PMID 10978316.
- CoA + H+ + N8-acetylspermidine <-> acetyl-CoA + spermidine in the cytosol. N8-acetylspermidine to spermidine conversion, no gene assigned.
- CoA + H+ + N1,N12-diacetylspermine <-> acetyl-CoA + N1-acetylspermine in the cytosol. N1,N12-diacetylspermine to N1-acetylspermine conversion, no gene assigned.
- CoA + H+ + N1,N8-diacetylspermidine <-> acetyl-CoA + N1-acetylspermidine in the cytosol. N1,N8-diacetylspermidine to N1-acetylspermidine conversion, no gene assigned.
- acetyl-CoA + putrescine -> CoA + H+ + N-acetylputrescine in the cytosol. acetyl-CoA:putrescine N-acetyltransferase (EC 2.3.1.57), encoded by SAT1 or SAT2.
- H2O + N-acetylputrescine + O2 -> H+ + H2O2 + N4-acetylaminobutanal + NH3 in the cytosol. N-Acetylputrescine:oxygen oxidoreductase(deaminating)(flavin-containing) (EC 1.4.3.4), encoded by AOC1 or MAOB or AOC3 or AOC2 or MAOA.
- H2O + N4-acetylaminobutanal + NAD+ -> 4-acetamidobutanoate + 2 H+ + NADH in the cytosol. N4-Acetylaminobutanal:NAD+ oxidoreductase (EC 1.2.1.3), encoded by ALDH3A2 or ALDH2 or ALDH1B1 or ALDH9A1 or ALDH7A1.
- H2O + N1-acetylspermidine + O2 -> acetamidopropanal + H2O2 + putrescine in the cytosol. N1-acetylspermidine:oxygen oxidoreductase (3-acetamidopropanal-forming) (EC 1.5.3.13, 1.5.3.16), encoded by SMOX or PAOX. PMID 11454677, 9359869, 11454677, 9359869, 9359869, 11454677, 11454677, 9359869, 9359869, 11454677, 11454677, 9359869, 11454677, 9359869, 11454677, 9359869, 9359869, 11454677, 11454677, 9359869.
- H2O + O2 + putrescine -> 4-aminobutanal + H+ + H2O2 + NH3 in the cytosol. Putrescine:oxygen oxidoreductase (deaminating) (EC 1.4.3.22), encoded by AOC1 or AOC2.
- H2O + N1-acetylspermine + O2 -> acetamidopropanal + H2O2 + spermidine in the cytosol. N1-acetylspermine:oxygen oxidoreductase (3-acetamidopropanal-forming) (EC 1.5.3.13, 1.5.3.16), encoded by SMOX or PAOX. PMID 11454677, 9359869, 9359869, 11454677, 11454677, 9359869, 11454677, 9359869, 11454677, 9359869, 11454677, 9359869, 9359869, 11454677, 11454677, 9359869, 9359869, 11454677, 11454677, 9359869.
- H2O + O2 + spermidine -> H+ + H2O2 + NH3 + spermidine monoaldehyde 1 in the cytosol. primary-amine oxidase (spermidine) (EC 1.4.3.21, 1.4.3.22), encoded by AOC1 or AOC3 or AOC2. PMID 10047787, 7040832.
- H2O + O2 + spermidine monoaldehyde 1 -> H+ + H2O2 + NH3 + spermidine dialdehyde in the cytosol. primary-amine oxidase (spermidine monoaldehyde 1) (EC 1.4.3.21, 1.4.3.22), encoded by AOC1 or AOC3 or AOC2. PMID 7040832, 10047787.
- H2O + NAD+ + spermidine monoaldehyde 1 -> 2 H+ + NADH + putreanine in the cytosol. fatty acyl-CoA reductase (spermidine monoaldehyde 1) (EC 1.2.1.-), encoded by FAR1. PMID 7040832, 10047787.
- H2O + O2 + spermidine -> H+ + H2O2 + NH3 + spermidine monoaldehyde 2 in the cytosol. primary-amine oxidase (spermidine) (EC 1.4.3.21, 1.4.3.22), encoded by AOC1 or AOC3 or AOC2. PMID 7040832, 10047787.
- H2O + O2 + spermidine monoaldehyde 2 -> H+ + H2O2 + NH3 + spermidine dialdehyde in the cytosol. primary-amine oxidase (spermidine monoaldehyde 2) (EC 1.4.3.21, 1.4.3.22), encoded by AOC1 or AOC3 or AOC2. PMID 10047787, 7040832.
- H2O + NAD+ + spermidine monoaldehyde 2 -> 2 H+ + isoputreanine + NADH in the cytosol. spermidine monoaldehyde 2 oxidation (EC 1.2.1.-), encoded by ALDH8A1 or FAR1. PMID 7040832, 10047787.
- dehydrospermidine + H+ + NADH <-> NAD+ + spermidine in the cytosol. spermidine:NAD+ oxidoreductase (EC 2.5.1.46), encoded by DHPS. PMID 9188485, 9188485, 9188485, 9188485.
- 1,3-diaminopropane + deoxyhypusine <-> lysine + spermidine in the cytosol. deoxyhypusine synthase (1,3-diaminopropane) (EC 2.5.1.46), encoded by DHPS. PMID 9188485, 9188485, 9188485, 9188485.
- H2O + O2 + spermine -> H+ + H2O2 + NH3 + spermine monoaldehyde in the cytosol. primary-amine oxidase (spermine) (EC 1.4.3.21, 1.4.3.22), encoded by AOC1 or AOC3 or AOC2. PMID 7040832, 10047787.
- H2O + O2 + spermine monoaldehyde -> H+ + H2O2 + NH3 + spermine dialdehyde in the cytosol. primary-amine oxidase (spermine monoaldehyde) (EC 1.4.3.21, 1.4.3.22), encoded by AOC1 or AOC3 or AOC2. PMID 10047787, 7040832.
- 2 H+ + NADH + spermic acid 1 <-> H2O + NAD+ + spermine monoaldehyde in the cytosol. spermic acid 1 reduction (EC 1.2.1.-), encoded by ALDH8A1 or FAR1. PMID 10047787, 7040832.
- H2O + N-acetylornithine <-> acetate + ornithine in the cytosol. N2-Acetyl-L-ornithine amidohydrolase (EC 3.5.1.14), encoded by ACY1.
- 1-pyrroline-5-carboxylate + H+ + H2O <-> L-glutamate 5-semialdehyde in the cytosol. 1-pyrroline-5-carboxylate hydration (spontaneous), no gene assigned.
- arginine + H2O -> citrulline + H+ + NH3 in the cytosol. L-Arginine iminohydrolase (EC 3.5.3.6), no gene assigned.
- 1-pyrroline-5-carboxylate + 2 H+ + NADPH -> NADP+ + proline in the cytosol. L-Proline:NADP+ 5-oxidoreductase (EC 1.5.1.2), encoded by PYCR3 or PYCR2. PMID 12514185, 2722838, 3768405, 6250440.
- AKG + O2 + proline -> CO2 + succinate + trans-4-hydroxy-L-proline in the cytosol. L-Proline,2-oxoglutarate:oxygen oxidoreductase (4-hydroxylating) (EC 1.14.11.2), encoded by P4HA2 or P4HA1 or P4HA3.
- NAD+ + trans-4-hydroxy-L-proline -> 2 H+ + L-1-pyrroline-3-hydroxy-5-carboxylate + NADH in the cytosol. trans-4-Hydroxy-L-proline:NAD+ 5-oxidoreductase (EC 1.5.1.2), encoded by PYCR3 or PYCR2 or PYCR1. PMID 12514185, 3768405, 6250440, 675382.
- NADP+ + trans-4-hydroxy-L-proline -> 2 H+ + L-1-pyrroline-3-hydroxy-5-carboxylate + NADPH in the cytosol. trans-4-Hydroxy-L-proline:NADP+ 5-oxidoreductase (EC 1.5.1.2), encoded by PYCR3 or PYCR2 or PYCR1. PMID 12514185, 3768405, 6250440, 675382.
- 1-pyrroline-5-carboxylate + 2 H+ + NADH -> NAD+ + proline in the cytosol. L-Proline:NAD+ 5-oxidoreductase (EC 1.5.1.2), encoded by PYCR3 or PYCR2. PMID 12376638, 12514185, 16730026, 3768405, 6250440, 9003320.
- CO2 + H2O <-> H+ + HCO3- in the mitochondria. carbonate hydro-lyase (carbon-dioxide-forming) (EC 4.2.1.1), encoded by CA5B or CA5A.
- H+ + SAM -> CO2 + S-adenosylmethioninamine in the cytosol. adenosylmethionine decarboxylase (SAM) (EC 4.1.1.50), encoded by AMD1. PMID 1764068.
- arginine + H+ + NADPH + O2 <-> H2O + N-(omega)-hydroxyarginine + NADP+ in the cytosol. L-arginine,NADPH:oxygen oxidoreductase (N-(omega)-hydroxyarginine-forming) (EC 1.14.13.39), encoded by NOS2 or NOS1 or NOS3. PMID 11125020, 7515853.
- 2 N-(omega)-hydroxyarginine + NADPH + 2 O2 -> 2 citrulline + H+ + 2 H2O + NADP+ + 2 NO in the cytosol. N-(omega)-Hydroxyarginine,NADPH:oxygen oxidoreductase (nitric-oxide-forming) (EC 1.14.13.39), encoded by NOS2 or NOS1 or NOS3.
- arginine + H+ -> agmatine + CO2 in the mitochondria. L-arginine carboxy-lyase (agmatine-forming) (EC 4.1.1.19), no gene assigned. PMID 10800966, 14738999.
- agmatine + H2O -> putrescine + urea in the mitochondria. Agmatine amidinohydrolase (EC 3.5.3.11), encoded by AGMAT. PMID 11804860, 14648699.
- H+ + ornithine -> CO2 + putrescine in the extracellular. L-ornithine carboxy-lyase (putrescine-forming) (EC 4.1.1.17), encoded by ODC1. PMID 10623504, 15670771, 6853503, 8608396.
- H2O + O2 + putrescine -> 4-aminobutanal + H+ + H2O2 + NH3 in the extracellular. Putrescine:oxygen oxidoreductase (deaminating) (EC 1.4.3.10, 1.4.3.21, 1.4.3.22), encoded by AOC1 or AOC3 or AOC2. PMID 12072962, 15795708, 17006978, 6403048.
- creatine + H+ + SAH <-> guanidinoacetate + SAM in the cytosol. S-Adenosyl-L-methionine:guanidinoacetate N-methyltransferase (EC 2.1.1.2), encoded by GAMT. PMID 11165387, 12969151, 13192118, 15465786, 8547310.
- H2O + O2 + spermine -> H+ + H2O2 + NH3 + spermine monoaldehyde in the extracellular. primary-amine oxidase (spermine) (EC 1.4.3.21, 1.4.3.22), encoded by AOC1 or AOC3 or AOC2. PMID 7040832, 10047787.
- H2O + O2 + spermine monoaldehyde -> H+ + H2O2 + NH3 + spermine dialdehyde in the extracellular. primary-amine oxidase (spermine monoaldehyde) (EC 1.4.3.21, 1.4.3.22), encoded by AOC1 or AOC3 or AOC2. PMID 10047787, 7040832.
- H2O + O2 + spermidine -> H+ + H2O2 + NH3 + spermidine monoaldehyde 1 in the extracellular. primary-amine oxidase (spermidine) (EC 1.4.3.21, 1.4.3.22), encoded by AOC1 or AOC3 or AOC2. PMID 10047787, 7040832.
- H2O + O2 + spermidine monoaldehyde 1 -> H+ + H2O2 + NH3 + spermidine dialdehyde in the extracellular. primary-amine oxidase (spermidine monoaldehyde 1) (EC 1.4.3.21, 1.4.3.22), encoded by AOC1 or AOC3 or AOC2. PMID 7040832, 10047787.
- H2O + O2 + spermidine -> H+ + H2O2 + NH3 + spermidine monoaldehyde 2 in the extracellular. primary-amine oxidase (spermidine) (EC 1.4.3.21, 1.4.3.22), encoded by AOC1 or AOC3 or AOC2. PMID 7040832, 10047787.
- H2O + O2 + spermidine monoaldehyde 2 -> H+ + H2O2 + NH3 + spermidine dialdehyde in the extracellular. primary-amine oxidase (spermidine monoaldehyde 2) (EC 1.4.3.21, 1.4.3.22), encoded by AOC1 or AOC3 or AOC2. PMID 10047787, 7040832.
- 1-pyrroline + H2O <-> 4-aminobutanal in the mitochondria. 4-aminobutanal to 1-pyrroline conversion, no gene assigned. PMID 7040832, 10047787.
- 4-aminobutanal + H2O + NADP+ -> 4-aminobutyrate + 2 H+ + NADPH in the mitochondria. 4-Aminobutyraldehyde:NAD+ oxidoreductase (EC 1.2.1.3), encoded by ALDH3A2 or ALDH2 or ALDH1B1 or ALDH9A1 or ALDH7A1. PMID 10467734, 11790142, 4817964, 8155713, 8645224, 8786138.
- CoA + H+ + N1,N12-diacetylspermine <-> acetyl-CoA + N1-acetylspermine in the peroxisome. N1,N12-diacetylspermine to N1-acetylspermine conversion, no gene assigned.
- CoA + H+ + N1-acetylspermine <-> acetyl-CoA + spermine in the peroxisome. diamine N-acetyltransferase (N1-acetylspermine) (EC 2.3.1.57), encoded by SAT1 or SAT2. PMID 10978316.
- CoA + H+ + N1-acetylspermidine <-> acetyl-CoA + spermidine in the peroxisome. diamine N-acetyltransferase (N1-acetylspermidine) (EC 2.3.1.57), encoded by SAT1 or SAT2. PMID 10978316.
- FAD + H2O + spermidine -> FADH2 + H+ + NH3 + spermidine monoaldehyde 1 in the peroxisome. primary-amine oxidase (spermidine) (EC 1.4.3.21, 1.4.3.22), encoded by AOC1 or AOC3 or AOC2. PMID 10047787, 7040832.
- FAD + H2O + spermidine monoaldehyde 1 -> FADH2 + H+ + NH3 + spermidine dialdehyde in the peroxisome. primary-amine oxidase (spermidine monoaldehyde 1) (EC 1.4.3.21, 1.4.3.22), encoded by AOC1 or AOC3 or AOC2. PMID 7040832, 10047787.
- FAD + H2O + spermidine -> FADH2 + H+ + NH3 + spermidine monoaldehyde 2 in the peroxisome. primary-amine oxidase (spermidine) (EC 1.4.3.21, 1.4.3.22), encoded by AOC1 or AOC3 or AOC2. PMID 7040832, 10047787.
- FAD + H2O + spermidine monoaldehyde 2 -> FADH2 + H+ + NH3 + spermidine dialdehyde in the peroxisome. primary-amine oxidase (spermidine monoaldehyde 2) (EC 1.4.3.21, 1.4.3.22), encoded by AOC1 or AOC3 or AOC2. PMID 10047787, 7040832.
- FAD + H2O + spermine -> FADH2 + H+ + NH3 + spermine monoaldehyde in the peroxisome. primary-amine oxidase (spermine) (EC 1.4.3.21, 1.4.3.22), encoded by AOC1 or AOC3 or AOC2. PMID 7040832, 10047787.
- FAD + H2O + spermine monoaldehyde -> FADH2 + H+ + NH3 + spermine dialdehyde in the peroxisome. primary-amine oxidase (spermine monoaldehyde) (EC 1.4.3.21, 1.4.3.22), encoded by AOC1 or AOC3 or AOC2. PMID 10047787, 7040832.
- FAD + H2O + N1-acetylspermine -> acetamidopropanal + FADH2 + spermidine in the peroxisome. N1-acetylspermine:oxygen oxidoreductase (3-acetamidopropanal-forming) (EC 1.5.3.13, 1.5.3.16), encoded by SMOX or PAOX. PMID 11454677, 9359869, 9359869, 11454677, 11454677, 9359869, 11454677, 9359869, 11454677, 9359869, 11454677, 9359869, 9359869, 11454677, 11454677, 9359869, 9359869, 11454677, 11454677, 9359869.
- H2O + N1,N12-diacetylspermine + O2 -> acetamidopropanal + H2O2 + N1-acetylspermidine in the cytosol. N(1)-acetylpolyamine oxidase (N1,N12-diacetylspermine) (EC 1.5.3.13, 1.5.3.16), encoded by SMOX or PAOX. PMID 11454677, 9359869, 9359869, 9359869, 11454677, 9359869, 11454677, 11454677, 9359869, 9359869, 11454677, 9359869, 11454677, 11454677, 9359869, 11454677, 9359869, 11454677, 9359869, 11454677.
- FAD + H2O + N1,N12-diacetylspermine -> acetamidopropanal + FADH2 + N1-acetylspermidine in the peroxisome. N(1)-acetylpolyamine oxidase (N1,N12-diacetylspermine) (EC 1.5.3.13, 1.5.3.16), encoded by SMOX or PAOX. PMID 11454677, 9359869, 9359869, 9359869, 11454677, 9359869, 11454677, 11454677, 9359869, 9359869, 11454677, 9359869, 11454677, 11454677, 9359869, 11454677, 9359869, 11454677, 9359869, 11454677.
- FAD + H2O + N1-acetylspermidine -> acetamidopropanal + FADH2 + putrescine in the peroxisome. N1-acetylspermidine:oxygen oxidoreductase (3-acetamidopropanal-forming) (EC 1.5.3.13, 1.5.3.16), encoded by SMOX or PAOX. PMID 11454677, 9359869, 11454677, 9359869, 9359869, 11454677, 11454677, 9359869, 9359869, 11454677, 11454677, 9359869, 11454677, 9359869, 11454677, 9359869, 9359869, 11454677, 11454677, 9359869.
- 1,3-diaminopropane + 1-pyrroline <-> dehydrospermidine in the cytosol. deoxyhypusine synthase (1,3-diaminopropane) (EC 2.5.1.46), encoded by DHPS. PMID 9188485, 9188485, 9188485, 9188485.
- arginine + H2O -> ornithine + urea in the mitochondria. L-Arginine amidinohydrolase (EC 3.5.3.1), encoded by ARG2.
- ADP + creatine-phosphate + H+ <-> ATP + creatine in the mitochondria. creatine kinase (creatine-phosphate) (EC 2.7.3.2), encoded by CKM or CKMT2 or CKB or CKMT1A or CKMT1B.
- creatine-phosphate -> creatinine + Pi in the cytosol. creatine-phosphate to creatinine conversion, no gene assigned.
- FAD + sarcosine + THF -> 5,10-methylene-THF + FADH2 + glycine in the mitochondria. sarcosine dehydrogenase (sarcosine) (EC 1.5.8.3), encoded by SARDH.
- D-proline + O2 -> 1-pyrroline-2-carboxylate + H+ + H2O2 in the cytosol. D-Proline:oxygen oxidoreductase (EC 1.4.3.3), encoded by DAO.
- AKG + L-erythro-4-hydroxyglutamate -> 4-hydroxy-2-oxoglutarate + glutamate in the cytosol. L-Erythro-4-Hydroxyglutamate:2-Oxoglutarate Aminotransferase (EC 2.6.1.1), encoded by GOT1. PMID 13948827.
- 1-pyrroline-5-carboxylate + 2 H+ + NADH -> NAD+ + proline in the mitochondria. L-Proline:NAD+ 5-oxidoreductase (EC 1.5.1.2), encoded by PYCR2 or PYCR1.
- proline + ubiquinone -> 1-pyrroline-5-carboxylate + H+ + ubiquinol in the mitochondria. L-proline:ubiquinone oxidoreductase (EC 1.5.5.2), encoded by PRODH. PMID 18506409, 28990412.
- 1-pyrroline-5-carboxylate + 2 H+ + NADPH -> NADP+ + proline in the mitochondria. L-Proline:NADP+ 5-oxidoreductase (EC 1.5.1.2), encoded by PYCR2 or PYCR1.
- AKG + O2 + proline -> CO2 + succinate + trans-4-hydroxy-L-proline in the mitochondria. L-Proline,2-oxoglutarate:oxygen oxidoreductase (4-hydroxylating) (EC 1.14.11.2), encoded by P4HA2 or P4HA1 or P4HA3.
- NAD+ + trans-4-hydroxy-L-proline -> 2 H+ + L-1-pyrroline-3-hydroxy-5-carboxylate + NADH in the mitochondria. trans-4-Hydroxy-L-proline:NAD+ 5-oxidoreductase (EC 1.5.1.2), encoded by PYCR3 or PYCR2 or PYCR1. PMID 12514185, 3768405, 6250440, 675382.
- 2 H2O + L-1-pyrroline-3-hydroxy-5-carboxylate + NAD+ -> H+ + L-erythro-4-hydroxyglutamate + NADH in the mitochondria. L-1-pyrroline-3-hydroxy-5-carboxylate:NAD+ oxidoreductase (EC 1.2.1.88), encoded by ALDH4A1. PMID 1286669, 15535970, 2211729.
- AKG + L-erythro-4-hydroxyglutamate -> 4-hydroxy-2-oxoglutarate + glutamate in the mitochondria. L-erythro-4-hydroxyglutamate:2-oxoglutarate aminotransferase (EC 2.6.1.1, 2.6.1.23), encoded by GOT1 or GOT2.
- 4-hydroxy-2-oxoglutarate -> glyoxalate + pyruvate in the mitochondria. 4-hydroxy-2-oxoglutarate glyoxylate-lyase (pyruvate-forming) (EC 4.1.3.16), encoded by HOGA1.
- 2 H+ + L-erythro-4-hydroxyglutamate + NADH <-> H2O + L-4-hydroxyglutamate semialdehyde + NAD+ in the mitochondria. L-erythro-4-Hydroxyglutamate:NAD+ oxidoreductase (EC 1.2.1.88), encoded by ALDH4A1.
- H+ + H2O + L-1-pyrroline-3-hydroxy-5-carboxylate <-> L-4-hydroxyglutamate semialdehyde in the mitochondria. L-1-pyrroline-3-hydroxy-5-carboxylate hydration (spontaneous), no gene assigned.
- L-erythro-4-hydroxyglutamate + OAA -> 4-hydroxy-2-oxoglutarate + aspartate in the mitochondria. D-aspartate:2-oxoglutarate aminotransferase (EC 2.6.1.21), encoded by GOT2.
- 2 H2O + L-1-pyrroline-3-hydroxy-5-carboxylate + NADP+ -> H+ + L-erythro-4-hydroxyglutamate + NADPH in the mitochondria. L-1-pyrroline-3-hydroxy-5-carboxylate:NADP+ oxidoreductase (EC 1.2.1.88), encoded by ALDH4A1. PMID 1286669, 2211729.
- NADP+ + trans-4-hydroxy-L-proline -> 2 H+ + L-1-pyrroline-3-hydroxy-5-carboxylate + NADPH in the mitochondria. trans-4-Hydroxy-L-proline:NADP+ 5-oxidoreductase (EC 1.5.1.2), encoded by PYCR3 or PYCR2 or PYCR1. PMID 12514185, 3768405, 6250440, 675382.
- trans-4-hydroxy-L-proline + ubiquinone -> H+ + L-1-pyrroline-3-hydroxy-5-carboxylate + ubiquinol in the mitochondria. trans-4-Hydroxy-L-proline:ubiquinone oxidoreductase (EC 1.5.5.3), encoded by PRODH2. PMID 25697095.

Genes: DAO, ALDH2, ALDH1B1, ALDH4A1, P4HA1, P4HB, P4HA2, NOS2, NOS1, NOS3, OAT, OTC, ARG1, PYCR3, PYCR2, PYCR1, PRODH, ALDH18A1, CA5B, CA5A, AMD1, SRM, SMS, ODC1, AOC1, AOC3, AOC2, AGMAT, GAMT, ALDH3A2, ALDH9A1, ALDH7A1, P4HA3, GOT1, GOT2, HOGA1, MTAP, SAT1, SAT2, FAR1, ALDH8A1, SMOX, PAOX, DHPS, NAGS, ACY1, ARG2, CKM, CKMT2, CKB, CKMT1A, CKMT1B, SARDH, MAOB, MAOA, PRODH2